ABC transporters in an organism or community that the file does not name
Subsystem of The Consensus Genome-Scale Metabolic Model of Yeast (rpazuki/Organisms-Of-Interest), a genome-scale metabolic model of an organism or community that the file does not name. It holds 10 reactions and 2 genes.

reaction | equation | compartment | EC | gene rule | PMID
r_2219: fatty acyl-CoA transport via ABC system (C12:0) | ATP [cytoplasm] + H2O [cytoplasm] + lauroyl-CoA [cytoplasm] → ADP [cytoplasm] + H+ [cytoplasm] + lauroyl-CoA [peroxisome] + phosphate [cytoplasm] | several | - | YKL188C and YPL147W | 17010456
r_2220: fatty acyl-CoA transport via ABC system (C14:0) | ATP [cytoplasm] + H2O [cytoplasm] + myristoyl-CoA [cytoplasm] → ADP [cytoplasm] + H+ [cytoplasm] + myristoyl-CoA [peroxisome] + phosphate [cytoplasm] | several | - | YKL188C and YPL147W | 17010456
r_2221: fatty acyl-CoA transport via ABC system (C16:0) | ATP [cytoplasm] + H2O [cytoplasm] + palmitoyl-CoA [cytoplasm] → ADP [cytoplasm] + H+ [cytoplasm] + palmitoyl-CoA [peroxisome] + phosphate [cytoplasm] | several | - | YKL188C and YPL147W | 17010456
r_2222: fatty acyl-CoA transport via ABC system (C16:1) | ATP [cytoplasm] + H2O [cytoplasm] + palmitoleoyl-CoA(4-) [cytoplasm] → ADP [cytoplasm] + H+ [cytoplasm] + phosphate [cytoplasm] + palmitoleoyl-CoA(4-) [peroxisome] | several | - | YKL188C and YPL147W | 17010456
r_2223: fatty acyl-CoA transport via ABC system (C18:0) | ATP [cytoplasm] + H2O [cytoplasm] + stearoyl-CoA [cytoplasm] → ADP [cytoplasm] + H+ [cytoplasm] + phosphate [cytoplasm] + stearoyl-CoA [peroxisome] | several | - | YKL188C and YPL147W | 17010456
r_2224: fatty acyl-CoA transport via ABC system (C18:1) | ATP [cytoplasm] + H2O [cytoplasm] + oleoyl-CoA [cytoplasm] → ADP [cytoplasm] + H+ [cytoplasm] + oleoyl-CoA [peroxisome] + phosphate [cytoplasm] | several | - | YKL188C and YPL147W | 17010456
r_2225: fatty acyl-CoA transport via ABC system (C20:0) | ATP [cytoplasm] + H2O [cytoplasm] + icosanoyl-CoA [cytoplasm] → ADP [cytoplasm] + H+ [cytoplasm] + phosphate [cytoplasm] + icosanoyl-CoA [peroxisome] | several | - | YKL188C and YPL147W | 17010456
r_2226: fatty acyl-CoA transport via ABC system (C22:0) | ATP [cytoplasm] + H2O [cytoplasm] + docosanoyl-CoA [cytoplasm] → ADP [cytoplasm] + H+ [cytoplasm] + phosphate [cytoplasm] + docosanoyl-CoA [peroxisome] | several | - | YKL188C and YPL147W | 17010456
r_2227: fatty acyl-CoA transport via ABC system (C24:0) | ATP [cytoplasm] + H2O [cytoplasm] + tetracosanoyl-CoA [cytoplasm] → ADP [cytoplasm] + H+ [cytoplasm] + phosphate [cytoplasm] + tetracosanoyl-CoA [peroxisome] | several | - | YKL188C and YPL147W | 17010456
r_2228: fatty acyl-CoA transport via ABC system (C26:0) | ATP [cytoplasm] + H2O [cytoplasm] + hexacosanoyl-CoA [cytoplasm] → ADP [cytoplasm] + H+ [cytoplasm] + hexacosanoyl-CoA [peroxisome] + phosphate [cytoplasm] | several | - | YKL188C and YPL147W | 17010456

Genes: YKL188C, YPL147W